a_aceti (swaldherr/dfba-microbedesign-leuven2023): Exchange and demand reactions
Organism: Acetobacter aceti
117 reactions.

Boundary reactions, extracellular, both ways: H+; Fumarate; Nitrite; Succinate; Pb; L-alanylglycine; ala-L-Thr-L; PPi; ala-L-glu-L; Salicin; Cd2+; Cbl; GLUM; D-Fructose; Ubiquinone-8; Ubiquinol-8; Urea; Cu2+; L-Leucine; L-Arabinose; D-Mannitol; Cys-Gly; NH3; L-Arginine; Ornithine; Ni2+; hexanesulfonate; Fe2+; Maltose; K+; Glycerol; Gly-Met; Phosphate; L-Methionine; Zn2+; ala-L-asp-L; Sucrose; ethanesulfonate; Dulcose; Taurine; Gly-Phe; Spermidine; Xylose; Ferrichrome; N-Acetyl-D-glucosamine; Gly-Cys; Ursin; Putrescine; Gly-Gln; L-Asparagine; Allantoin; Sorbitol; Vitamin B12r; Heme; Galactose; Cytosine; D-Galactonate; D-Mannose; Thiamin; Arsenate; Isethionate; butanesulfonate; BET; L-Tryptophan; Gly-Tyr; Sulfate; L-Proline; Na+; Mn2+; Co2+; Cl-; Hg2+; Ala-Leu; Nitrate; Aminoethanol; L-Cysteate; gly-asp-L; D-Glucose; MOPS; TRHL; Sulfoacetate; gly-pro-L; Mg; H2S2O3; Gly-Leu; L-Tyrosine; L-Isoleucine; BIOT; Vitamin B12; gly-glu-L; methanesulfonate; Ala-Gln; Uracil; Arsenite; met-L-ala-L; L-Valine; gly-asn-L; Ala-His; L-Phenylalanine; L-Malate; L-Cystine; Calomide; Ala-Ala; H2O; fe3; O2; Methanol; CO2; Enterobactin; Fe-enterochlin.

Boundary reactions, cytosol, leaves the system: S-Adenosyl-4-methylthio-2-oxobutanoate; Biomass; 5'-Deoxyadenosine.

Boundary reactions, extracellular, enters the system: Oxalate; Ca2+; 1,2-Diacyl-sn-glycerol dioctadecanoyl.

Boundary reactions, extracellular, leaves the system: Formate.